L_acidophilus_NCFM (cumbof/muODE): pyrimidine ribonucleosides salvage I
Organism: an organism or community that the file does not name
22 reactions and 1 gene.

reaction | equation | compartment | EC | gene rule | PMID
ATP:cytidine 5'-phosphotransferase | ATP + Cytidine → H+ + ADP + CMP | cytosol | 2.7.1.48, 2.7.1.213 | NC_006814_3_551 | -
UTP:cytidine 5'-phosphotransferase | UTP + Cytidine → H+ + UDP + CMP | cytosol | 2.7.1.48, 2.7.1.213 | NC_006814_3_551 | -
GTP:cytidine 5'-phosphotransferase | GTP + Cytidine → H+ + GDP + CMP | cytosol | 2.7.1.48, 2.7.1.213 | NC_006814_3_551 | -
ITP:cytidine 5'-phosphotransferase | Cytidine + ITP → H+ + CMP + IDP | cytosol | 2.7.1.48, 2.7.1.213 | NC_006814_3_551 | -
dATP:cytidine 5'-phosphotransferase | Cytidine + dATP → H+ + CMP + dADP | cytosol | 2.7.1.48, 2.7.1.213 | NC_006814_3_551 | -
Cytidine aminohydrolase | H2O + H+ + Cytidine → NH3 + Uridine | cytosol | 3.5.4.5 | - | -
ATP:uridine 5'-phosphotransferase | ATP + Uridine → H+ + ADP + UMP | cytosol | 2.7.1.48, 2.7.1.213 | NC_006814_3_551 | -
UTP:uridine 5'-phosphotransferase | UTP + Uridine → H+ + UMP + UDP | cytosol | 2.7.1.48, 2.7.1.213 | NC_006814_3_551 | -
GTP:uridine 5'-phosphotransferase | GTP + Uridine → H+ + UMP + GDP | cytosol | 2.7.1.48, 2.7.1.213 | NC_006814_3_551 | -
ITP:uridine 5'-phosphotransferase | ITP + Uridine → H+ + UMP + IDP | cytosol | 2.7.1.48, 2.7.1.213 | NC_006814_3_551 | -
dATP:uridine 5'-phosphotransferase | Uridine + dATP → H+ + UMP + dADP | cytosol | 2.7.1.48, 2.7.1.213 | NC_006814_3_551 | -
dGTP:uridine 5'-phosphotransferase | Uridine + dGTP → H+ + UMP + dGDP | cytosol | 2.7.1.48, 2.7.1.213 | NC_006814_3_551 | -
dTTP:uridine 5'-phosphotransferase | Uridine + TTP → H+ + UMP + dTDP | cytosol | 2.7.1.48, 2.7.1.213 | NC_006814_3_551 | -
dCTP:uridine 5'-phosphotransferase | Uridine + dCTP → H+ + UMP + dCDP | cytosol | 2.7.1.48, 2.7.1.213 | NC_006814_3_551 | -
dUTP:uridine 5'-phosphotransferase | Uridine + dUTP → H+ + UMP + dUDP | cytosol | 2.7.1.48, 2.7.1.213 | NC_006814_3_551 | -
dGTP:cytidine 5'-phosphotransferase | Cytidine + dGTP → H+ + CMP + dGDP | cytosol | 2.7.1.48, 2.7.1.213 | NC_006814_3_551 | -
dTTP:cytidine 5'-phosphotransferase | Cytidine + TTP → H+ + CMP + dTDP | cytosol | 2.7.1.48, 2.7.1.213 | NC_006814_3_551 | -
dCTP:cytidine 5'-phosphotransferase | Cytidine + dCTP → H+ + CMP + dCDP | cytosol | 2.7.1.48, 2.7.1.213 | NC_006814_3_551 | -
dUTP:cytidine 5'-phosphotransferase | Cytidine + dUTP → H+ + CMP + dUDP | cytosol | 2.7.1.48, 2.7.1.213 | NC_006814_3_551 | -
Deoxycytidine aminohydrolase | H2O + H+ + Deoxycytidine → NH3 + Deoxyuridine | cytosol | 3.5.4.5 | - | -
5'-deoxy-5-fluorocytidine aminohydrolase | H2O + H+ + 5'-Deoxy-5-fluorocytidine → NH3 + Doxifluridine | cytosol | 3.5.4.5 | - | -
ATP:5-fluorouridine 5'-phosphotransferase | ATP + 5-Fluorouridine → ADP + 5-Fluorouridine monophosphate | cytosol | 2.7.1.48, 2.7.1.213 | NC_006814_3_551 | -